Oscillatoria-nigro-viridis (paromita98/RECONSTRUCTION-OF-GENOME-SCALE-METABOLIC-MODEL): flavin biosynthesis I (bacteria and plants)
Organism: an organism or community that the file does not name
10 reactions and 3 genes.

reaction | equation | compartment | EC | gene rule | PMID
GTP 7,8-8,9-dihydrolase (diphosphate-forming) | 3 H2O + GTP -> PPi + 3 H+ + Formate + 2,5-Diamino-6-(5'-phosphoribosylamino)-4-pyrimidineone | cytosol | 3.5.4.25 | NC_019729_1_6769819_6771420 | -
2,5-Diamino-6-hydroxy-4-(5-phosphoribosylamino)-pyrimidine 2-aminohydrolase | H2O + H+ + 2,5-Diamino-6-(5'-phosphoribosylamino)-4-pyrimidineone -> NH3 + 5-Amino-6--5-phosphoribosylaminouracil | cytosol | 3.5.4.26 | NC_019729_1_2073899_2072826 | -
5-amino-6-(5-phosphoribitylamino)uracil:NADP+ 1'-oxidoreductase | NADP + 5-Amino-6--5-phosphoribitylaminouracil <-> H+ + NADPH + 5-Amino-6--5-phosphoribosylaminouracil | cytosol | 1.1.1.193 | NC_019729_1_2073899_2072826 | -
D-ribulose 5-phosphate formate-lyase (L-3,4-dihydroxybutan-2-one 4-phosphate-forming) | D-Ribulose5-phosphate -> H+ + Formate + 3-4-dihydroxy-2-butanone4-phosphate | cytosol | 4.1.99.12 | NC_019729_1_6769819_6771420 | -
5-amino-6-(D-ribitylamino)uracil butanedionetransferase | 4--1-D-Ribitylamino-5-aminouracil + 3-4-dihydroxy-2-butanone4-phosphate <-> 2 H2O + Phosphate + H+ + 6-7-Dimethyl-8--1-D-ribityllumazine | cytosol | 2.5.1.78 | - | -
6,7-Dimethyl-8-(1-D-ribityl)lumazine:6,7-dimethyl-8-(1-D-ribityl)lumazine 2,3-butanediyltransferase | H+ + 2 6-7-Dimethyl-8--1-D-ribityllumazine -> Riboflavin + 4--1-D-Ribitylamino-5-aminouracil | cytosol | 2.5.1.9 | - | -
ATP:riboflavin 5'-phosphotransferase | Riboflavin + ATP -> H+ + ADP + FMN | cytosol | 2.7.1.26 | NC_019729_1_3376990_3377853 | -
ATP:FMN adenylyltransferase | ATP + FMN <-> PPi + FAD | cytosol | 2.7.7.2 | NC_019729_1_3376990_3377853 | -
2,5-diamino-6-ribitylamino-4(3H)-pyrimidinone 5'-phosphate deaminase | H2O + H+ + 2,5-diamino-6-ribitylamino-4(3H)-pyrimidinone 5'-phosphate -> NH3 + 5-Amino-6--5-phosphoribitylaminouracil | cytosol | 3.5.4.26 | NC_019729_1_2073899_2072826 | -
pyrimidine phosphatase | H2O + 5-Amino-6--5-phosphoribitylaminouracil -> Phosphate + 4--1-D-Ribitylamino-5-aminouracil | cytosol | 3.1.3.104 | - | -

Genes: NC_019729_1_3376990_3377853, NC_019729_1_6769819_6771420, NC_019729_1_2073899_2072826